suberin monomers biosynthesis in an organism or community that the file does not name
Subsystem of L_lactis_310 (DriesClose/Validation-PaRMMoSaHN), a genome-scale metabolic model of an organism or community that the file does not name. It holds 50 reactions and 2 genes.

reaction | equation | compartment | EC | gene rule | PMID
Butanoate:CoA ligase (AMP-forming) | ATP + CoA + Butyrate -> PPi + H+ + AMP + Butyryl-CoA | cytosol | 6.2.1.2, 6.2.1.3 | MAHDIM_04390 | -
S-Adenosyl-L-methionine:caffeoyl-CoA 3-O-methyltransferase | S-Adenosyl-L-methionine + Caffeoyl-CoA <-> H+ + S-Adenosyl-homocysteine + Feruloyl-CoA | cytosol | 2.1.1.104 | MAHDIM_09730 | -
S-adenosyl-L-methionine:caffeoyl-CoA 3-O-methyltransferase | S-Adenosyl-L-methionine + 5-Hydroxyferuloyl-CoA <-> 2 H+ + S-Adenosyl-homocysteine + Sinapoyl-CoA | cytosol | 2.1.1.104 | MAHDIM_09730 | -
Ferulate:CoA ligase (AMP-forming) | ATP + CoA + Ferulate -> PPi + H+ + AMP + Feruloyl-CoA | cytosol | 6.2.1.34 | - | -
FACOAL140(ISO) | ATP + CoA + fa1 -> PPi + AMP + fa1coa | cytosol | 6.2.1.2, 6.2.1.3 | MAHDIM_04390 | -
FACOAL150(anteiso) | ATP + CoA + fa4 -> PPi + AMP + fa4coa | cytosol | 6.2.1.2, 6.2.1.3 | MAHDIM_04390 | -
FACOAL150(ISO) | ATP + CoA + fa3 -> PPi + AMP + fa3coa | cytosol | 6.2.1.2, 6.2.1.3 | MAHDIM_04390 | -
FACOAL160(ISO) | ATP + CoA + fa6 -> PPi + AMP + fa6coa | cytosol | 6.2.1.2, 6.2.1.3 | MAHDIM_04390 | -
FACOAL170(anteiso) | ATP + CoA + fa12 -> PPi + AMP + fa12coa | cytosol | 6.2.1.2, 6.2.1.3 | MAHDIM_04390 | -
FACOAL170(ISO) | ATP + CoA + fa11 -> PPi + AMP + fa11coa | cytosol | 6.2.1.2, 6.2.1.3 | MAHDIM_04390 | -
fatty-acid-CoA ligase (decanoate transport via vectoral Co-A coupling) | ATP [cytosol] + CoA [cytosol] + H+ [extracellular space] + Decanoate [extracellular space] -> PPi [cytosol] + 2 H+ [cytosol] + AMP [cytosol] + Decanoyl-CoA [cytosol] | several | 6.2.1.2, 6.2.1.3 | MAHDIM_04390 | -
decanoyl-CoA hydrolase | H2O + Decanoyl-CoA -> H+ + CoA + Decanoate | cytosol | 3.1.2.2 | - | -
fatty-acid--CoA ligase (decanoate), peroxisomal | ATP + CoA + Decanoate -> PPi + H+ + AMP + Decanoyl-CoA | cytosol | 6.2.1.2, 6.2.1.3 | MAHDIM_04390 | -
fatty-acid-CoA ligase (dodecanoate transport via vectoral Co-A coupling) | ATP [cytosol] + CoA [cytosol] + H+ [extracellular space] + ddca [extracellular space] -> PPi [cytosol] + 2 H+ [cytosol] + AMP [cytosol] + Lauroyl-CoA [cytosol] | several | 6.2.1.2, 6.2.1.3 | MAHDIM_04390 | -
lauroyl-CoA hydrolase | H2O + Lauroyl-CoA -> H+ + CoA + ddca | cytosol | 3.1.2.2 | - | -
acyl-coenzyme A ligase | ATP + CoA + ddca -> PPi + H+ + AMP + Lauroyl-CoA | cytosol | 6.2.1.2, 6.2.1.3 | MAHDIM_04390 | -
fatty-acid-CoA ligase (tetradecanoate transport via vectoral Co-A coupling) | ATP [cytosol] + CoA [cytosol] + H+ [extracellular space] + Myristic acid [extracellular space] -> PPi [cytosol] + 2 H+ [cytosol] + AMP [cytosol] + Myristoyl-CoA [cytosol] | several | 6.2.1.2, 6.2.1.3 | MAHDIM_04390 | -
myristoyl-CoA hydrolase | H2O + Myristoyl-CoA -> H+ + CoA + Myristic acid | cytosol | 3.1.2.2 | - | -
acyl-coenzyme A ligase | ATP + CoA + Myristic acid -> PPi + H+ + AMP + Myristoyl-CoA | cytosol | 6.2.1.2, 6.2.1.3 | MAHDIM_04390 | -
fatty-acid-CoA ligase (tetradecenoate transport via vectoral Co-A coupling) | ATP [cytosol] + CoA [cytosol] + H+ [extracellular space] + tetradecenoate [extracellular space] -> PPi [cytosol] + H+ [cytosol] + AMP [cytosol] + Tetradecenoyl-CoA [cytosol] | several | 6.2.1.2, 6.2.1.3 | MAHDIM_04390 | -
fatty-acid-CoA ligase (hexadecanoate transport via vectoral Co-A coupling) | ATP [cytosol] + CoA [cytosol] + H+ [extracellular space] + Palmitate [extracellular space] -> PPi [cytosol] + 2 H+ [cytosol] + AMP [cytosol] + Palmitoyl-CoA [cytosol] | several | 6.2.1.2, 6.2.1.3 | MAHDIM_04390 | -
Palmitoyl-CoA hydrolase | H2O + Palmitoyl-CoA -> H+ + CoA + Palmitate | cytosol | 3.1.2.2 | - | -
Palmitate:CoA ligase (AMP-forming) | ATP + CoA + Palmitate -> PPi + H+ + AMP + Palmitoyl-CoA | cytosol | 6.2.1.2, 6.2.1.3 | MAHDIM_04390 | -
fatty-acid-CoA ligase (hexadecenoate transport via vectoral Co-A coupling) | ATP [cytosol] + CoA [cytosol] + H+ [extracellular space] + hexadecenoate [extracellular space] -> PPi [cytosol] + H+ [cytosol] + AMP [cytosol] + Hexadecenoyl-CoA [cytosol] | several | 6.2.1.2, 6.2.1.3 | MAHDIM_04390 | -
fatty-acid-CoA ligase (octadecanoate transport via vectoral Co-A coupling) | ATP [cytosol] + CoA [cytosol] + H+ [extracellular space] + ocdca [extracellular space] -> PPi [cytosol] + 2 H+ [cytosol] + AMP [cytosol] + strcoa [cytosol] | several | 6.2.1.2, 6.2.1.3 | MAHDIM_04390 | -
Stearoyl-CoA hydrolase | H2O + strcoa -> H+ + CoA + ocdca | cytosol | 3.1.2.2 | - | -
acyl-coenzyme A ligase | ATP + CoA + ocdca -> PPi + H+ + AMP + strcoa | cytosol | 6.2.1.2, 6.2.1.3 | MAHDIM_04390 | -
fatty-acid-CoA ligase (octadecenoate transport via vectoral Co-A coupling) | ATP [cytosol] + CoA [cytosol] + H+ [extracellular space] + octadecenoate [extracellular space] -> PPi [cytosol] + H+ [cytosol] + AMP [cytosol] + Octadecenoyl-CoA [cytosol] | several | 6.2.1.2, 6.2.1.3 | MAHDIM_04390 | -
fatty-acid-CoA ligase (hexanoate transport via vectoral Co-A coupling) | ATP [cytosol] + CoA [cytosol] + H+ [extracellular space] + Hexanoate [extracellular space] -> PPi [cytosol] + 2 H+ [cytosol] + AMP [cytosol] + Hexanoyl-CoA [cytosol] | several | 6.2.1.2, 6.2.1.3 | MAHDIM_04390 | -
fatty-acid-CoA ligase (octanoate transport via vectoral Co-A coupling) | ATP [cytosol] + CoA [cytosol] + H+ [extracellular space] + octanoate [extracellular space] -> PPi [cytosol] + 2 H+ [cytosol] + AMP [cytosol] + Octanoyl-CoA [cytosol] | several | 6.2.1.2, 6.2.1.3 | MAHDIM_04390 | -
octanoyl-CoA ligase | ATP + CoA + octanoate -> PPi + H+ + AMP + Octanoyl-CoA | cytosol | 6.2.1.2, 6.2.1.3 | MAHDIM_04390 | -
fatty-acid--CoA ligase (octadecynoate) | ATP + CoA + octadecynoate -> PPi + AMP + Octadecynoyl-CoA | cytosol | 6.2.1.2, 6.2.1.3 | MAHDIM_04390 | -
fatty-acid--CoA ligase (Iso-C16:1) | ATP + CoA + Fatty acid (Iso-C16:1) <-> PPi + H+ + AMP + Iso-C16:1 CoA | cytosol | 6.2.1.2, 6.2.1.3 | MAHDIM_04390 | -
fatty-acid--CoA ligase (anteiso-C17:1) | ATP + CoA + Fatty acid (Anteiso-C17:1) <-> PPi + H+ + AMP + Anteiso-C17:1 CoA | cytosol | 6.2.1.2, 6.2.1.3 | MAHDIM_04390 | -
fatty-acid--CoA ligase (Iso-C17:1) | ATP + CoA + Fatty acid (Iso-C17:1) <-> PPi + H+ + AMP + Iso-C17:1 CoA | cytosol | 6.2.1.2, 6.2.1.3 | MAHDIM_04390 | -
fatty-acid--CoA ligase (Iso-C14:0) | ATP + CoA + fa1 -> PPi + AMP + Iso-C14:0 CoA | cytosol | 6.2.1.2, 6.2.1.3 | MAHDIM_04390 | -
fatty-acid--CoA ligase (anteiso-C15:0) | ATP + CoA + fa4 -> PPi + AMP + Anteiso-C15:0 CoA | cytosol | 6.2.1.2, 6.2.1.3 | MAHDIM_04390 | -
fatty-acid--CoA ligase (Iso-C15:0) | ATP + CoA + fa3 -> PPi + AMP + Iso-C15:0 CoA | cytosol | 6.2.1.2, 6.2.1.3 | MAHDIM_04390 | -
fatty-acid--CoA ligase (Iso-C16:0) | ATP + CoA + fa6 -> PPi + AMP + Iso-C16:0 CoA | cytosol | 6.2.1.2, 6.2.1.3 | MAHDIM_04390 | -
fatty-acid--CoA ligase (Iso-C17:0) | ATP + CoA + fa11 -> PPi + AMP + Iso-C17:0 CoA | cytosol | 6.2.1.2, 6.2.1.3 | MAHDIM_04390 | -
Icosanoyl-CoA hydrolase | H2O + Icosanoyl-CoA -> 2 H+ + CoA + Arachidic acid | cytosol | 3.1.2.2 | - | -
Oleoyl-CoA hydrolase | H2O + Oleoyl-CoA -> H+ + CoA + Oleate | cytosol | 3.1.2.2 | - | -
acyl coa transferase (c18:1(c9)) | ATP + CoA + Oleate -> PPi + H+ + AMP + cis-octadec-9-enoyl-coa | cytosol | 6.2.1.2, 6.2.1.3 | MAHDIM_04390 | -
Linoleoyl-CoA hydrolase | H2O + Linoleoyl-CoA -> 2 H+ + CoA + Linoleate | cytosol | 3.1.2.2 | - | -
rxn11713 | H2O + alpha-Linolenoyl-CoA -> 2 H+ + CoA + Linolenate | cytosol | 3.1.2.2 | - | -
rxn11714 | H2O + (5Z,8Z,11Z,14Z,17Z)-Icosapentaenoyl-CoA -> 2 H+ + CoA + Eicosapentaenoic acid | cytosol | 3.1.2.2 | - | -
rxn11715 | H2O + (4Z,7Z,10Z,13Z,16Z,19Z)-Docosahexaenoyl-CoA -> 2 H+ + CoA + Docosahexaenoic acid | cytosol | 3.1.2.2 | - | -
rxn11716 | H2O + gamma-Linolenoyl-CoA -> 2 H+ + CoA + Gamolenic acid | cytosol | 3.1.2.2 | - | -
rxn11717 | H2O + 8,11,14-Icosatrienoyl-CoA -> 2 H+ + CoA + 8,11,14-Icosatrienoate | cytosol | 3.1.2.2 | - | -
rxn11718 | H2O + Arachidonyl-CoA -> 2 H+ + CoA + Arachidonate | cytosol | 3.1.2.2 | - | -